BIGb0393 (Mvgnu/glyclact): Fatty Acid Metabolism
Organism: an organism or community that the file does not name
10 reactions and 2 genes.
The model file names no subsystems; reactions are grouped by the subsystem or pathway that their identifiers have in BiGG, VMH, KEGG or MetaCyc, so a group may be only a fragment of its pathway.

1. 2 4 dienoyl CoA reductase
   2 trans 4 cis decadienoyl CoA + H+ + Nicotinamide adenine dinucleotide phosphate - reduced -> Trans-Dec-2-enoyl-CoA + Nicotinamide adenine dinucleotide phosphate  (cytosol)
   Genes: MLEJPJDI_01430

2. 3R 3 Hydroxypentanoyl CoA reductase
   3-Hydroxypentoyl-CoA + Nicotinamide adenine dinucleotide phosphate -> 3 Oxopentanoyl CoA + H+ + Nicotinamide adenine dinucleotide phosphate - reduced  (cytosol)

3. 3 Oxopentanoyl CoA thiolase
   3 Oxopentanoyl CoA + Coenzyme A -> Acetyl-CoA + Propanoyl-CoA  (cytosol)

4. Fatty acid  CoA ligase  tetradecenoate, EC 6.2.1.3
   ATP + Coenzyme A + Tetradecenoate (n-C14:1) -> AMP + Diphosphate + Tetradecenoyl-CoA (n-C14:1CoA)  (cytosol)
   Genes: MLEJPJDI_03504
   MetaNetX MNXR99148

5. Fatty acid  CoA ligase  pentanoate
   ATP + Coenzyme A + Pentanoate -> AMP + Diphosphate + Pentanoyl-CoA  (cytosol)
   Genes: MLEJPJDI_03504

6. Fatty acid  CoA ligase  hexanoate
   ATP + Coenzyme A + Hexanoate (n-C6:0) -> AMP + Hexanoyl-CoA (n-C6:0CoA) + Diphosphate  (cytosol)
   Genes: MLEJPJDI_03504

7. FAO11
   ATP + 8 Coenzyme A + 6 Flavin adenine dinucleotide oxidized + 7 H2O + Hexadecenoate (n-C16:1) + 7 Nicotinamide adenine dinucleotide -> 8 Acetyl-CoA + AMP + 6 Flavin adenine dinucleotide reduced + 7 H+ + 7 Nicotinamide adenine dinucleotide - reduced + Diphosphate  (cytosol)
   MetaNetX MNXR99247

8. Fatty acid synthase  n C120, EC 2.3.1.85
   Decanoate (n-C10:0) + 3 H+ + Malonyl CoA + 2 Nicotinamide adenine dinucleotide phosphate - reduced -> CO2 + Coenzyme A + Dodecanoate (n-C12:0) + H2O + 2 Nicotinamide adenine dinucleotide phosphate  (cytosol)
   MetaNetX MNXR99386

9. Long-Chain-Fatty-Acid Coenzyme A Ligase
   ATP + Coenzyme A + Dodecanoate (n-C12:0) -> AMP + Dodecanoyl-CoA (n-C12:0CoA) + Diphosphate  (cytosol)
   Genes: MLEJPJDI_03504

10. PLCD
   H2O + Phosphatidyl 1D myo inositol -> 1,2-Diacyl-sn-glycerol (dihexadecanoyl, n-C16:0) + H+ + 1D-myo-Inositol 1-phosphate  (cytosol)
   MetaNetX MNXR102900

Genes: MLEJPJDI_01430, MLEJPJDI_03504